# Cyanoamino acid metabolism - Bibersteinia trehalosi USDA-ARS-USMARC-190
KEGG pathway btra00460
Organism: Bibersteinia trehalosi USDA-ARS-USMARC-190 (Prokaryotes > Bacteria > other Gammaproteobacteria > Bibersteinia)
Genes are placed on KEGG's reference pathway by orthology. The organism may not use every step.
Class: Metabolism > Metabolism of other amino acids

Reactions:
  L-Aspartate => L-Asparagine. ATP + L-Aspartate + Ammonia <=> AMP + Diphosphate + L-Asparagine (R00483, EC 6.3.1.1). Catalysed by aspartate--ammonia ligase: F544_3770.
  L-Asparagine => L-Aspartate. L-Asparagine + H2O <=> L-Aspartate + Ammonia (R00485, EC 3.5.1.1). Catalysed by L-asparaginase: F544_11760, F544_19910.
  Glycine <=> L-Serine. 5,10-Methylenetetrahydrofolate + Glycine + H2O <=> Tetrahydrofolate + L-Serine (R00945, EC 2.1.2.1). Catalysed by glycine hydroxymethyltransferase: F544_12790.
